Starch and sucrose metabolism in Gardnerella vaginalis
Subsystem of 2702.516 (emmamglass/bacterialvaginosis_interactions), a genome-scale metabolic model of Gardnerella vaginalis. It holds 9 reactions and 15 genes.
The model file names no subsystems; reactions are grouped by the subsystem or pathway that their identifiers have in BiGG, VMH, KEGG or MetaCyc, so a group may be only a fragment of its pathway.
The model names genes by KEGG entries, such as gva:HMPREF0424_0023. These are probably homologs, not this organism's own genes.

1. 1,4-alpha-D-Glucan:orthophosphate alpha-D-glucosyltransferase, EC 2.4.1.1
   Glucose-1-phosphate + Amylose <-> Phosphate + Starch  (cytosol)
   Genes: gva:HMPREF0424_0023 or gva:HMPREF0424_1298 or gvg:HMPREF0421_21227 or gvh:HMPREF9231_0306 or gva:HMPREF0424_0610 or gva:HMPREF0424_1299 or gva:HMPREF0424_0251

2. beta-D-Glucose 1-phosphate 1,6-phosphomutase, EC 5.4.2.6
   beta-D-Glucose 1-phosphate <-> beta-D-Glucose 6-phosphate  (cytosol)
   Genes: ten:LPB136_00685 or falb:HYN59_11795

3. Isomaltose 6-alpha-D-glucanohydrolase, EC 3.2.1.10
   Brachiose + H2O <-> beta-D-Glucose + ALPHA-D-GLUCOSE  (cytosol)
   Genes: gva:HMPREF0424_1332

4. Cellobiose Glucohydrolase, EC 3.2.1.21
   CELB + H2O <-> 2 beta-D-Glucose  (cytosol)
   Genes: now:GBF35_11770 or noa:BKM31_32915

5. maltose glucohydrolase, EC 3.2.1.20
   H2O + Maltose <-> 2 ALPHA-D-GLUCOSE  (cytosol)
   Genes: gwc:GWCH70_0704

6. R06088, EC 3.2.1.20, 3.2.1.26, 3.2.1.48
   H2O + Sucrose <-> ALPHA-D-GLUCOSE + FRUCTOSE  (cytosol)
   Genes: gwc:GWCH70_0704

7. Hexokinase, EC 2.7.1.1, 2.7.1.4
   FRUCTOSE + ATP <-> ADP + H+ + 6-O-phosphonato-beta-D-fructofuranose  (cytosol)
   Genes: gva:HMPREF0424_0462

8. D-Glucoside glucohydrolase, EC 3.2.1.21
   D-Glucoside + H2O <-> D-Glucose + ROH  (cytosol)
   Genes: now:GBF35_11770 or noa:BKM31_32915

9. Maltose alpha-D-glucosylmutase, EC 5.4.99.16
   Maltose <-> TRHL  (cytosol)
   Genes: gva:HMPREF0424_1294